NAD metabolism in Comamonas testosteroni KF 1
Subsystem of AGORA2 Comamonas testosteroni KF 1, a genome-scale metabolic model of Comamonas testosteroni KF 1, version 2.01. It holds 16 reactions and 15 genes.

reaction | equation | compartment | EC | gene rule | PMID
ASPO1: L-aspartate oxidase | L-aspartate + Water + O2 => Hydrogen peroxide + Ammonium + Oxaloacetate | cytosol | 1.4.3.16 | CTESDRAFT_RS04885 | -
ASPO5: L-aspartate oxidase | L-aspartate + Fumarate => proton + Iminoaspartate + Succinate | cytosol | 1.4.3.16 | - | -
QULNS: quinolinate synthase | Dihydroxyacetone phosphate + Iminoaspartate => 2 Water + hydrogenphosphate + quinolinate(2-) | cytosol | 4.1.99.- | CTESDRAFT_RS04890 | -
NNDPR: Nicotinate-Nucleotide Diphosphorylase (Carboxylating) | 2 proton + 5-Phospho-alpha-D-ribose 1-diphosphate + quinolinate(2-) => Carbon dioxide + Nicotinate D-ribonucleotide + Diphosphate | cytosol | 2.4.2.19 | CTESDRAFT_RS02690 | -
NNATr: Nicotinate-Nucleotide Adenylyltransferase | ATP + proton + Nicotinate D-ribonucleotide => Deamino-NAD+ + Diphosphate | cytosol | 2.7.7.1, 2.7.7.18 | - | -
NADS1: NAD synthase (nh3) | ATP + Deamino-NAD+ + Ammonium => AMP + proton + Nicotinamide adenine dinucleotide + Diphosphate | cytosol | 6.3.1.5, 6.3.5.1 | CTESDRAFT_RS22080 or CTESDRAFT_RS16050 | -
NADS2: NAD Synthase (Glutamine-Hydrolysing) | ATP + Deamino-NAD+ + L-glutamine + Water => AMP + L-glutamate + proton + Nicotinamide adenine dinucleotide + Diphosphate | cytosol | 6.3.5.1 | CTESDRAFT_RS22080 or CTESDRAFT_RS16050 | -
NNDMBRT: Nicotinate-nucleotide dimethylbenzimidazole phosphoribosyltransferase | 5,6-Dimethylbenzimidazole + Nicotinate D-ribonucleotide => N1-(5-Phospho-alpha-D-ribosyl)-5,6-dimethylbenzimidazole + proton + Nicotinate | cytosol | 2.4.2.21 | CTESDRAFT_RS14530 | -
NAPRT: NAPRTase | proton + Nicotinate + 5-Phospho-alpha-D-ribose 1-diphosphate => Nicotinate D-ribonucleotide + Diphosphate | cytosol | 2.4.2.11 | CTESDRAFT_RS17715 or CTESDRAFT_RS22075 | -
NT5C: Nicotinate D-Ribonucleotide Phosphohydrolase | Water + Nicotinate D-ribonucleotide => Nicotinate D-ribonucleoside + hydrogenphosphate | cytosol | 3.1.3.-, 3.1.3.5 | CTESDRAFT_RS07020 or CTESDRAFT_RS22250 | -
ASPO6: L-aspartate oxidase | L-aspartate + O2 => Hydrogen peroxide + proton + Iminoaspartate | cytosol | 1.4.3.16 | CTESDRAFT_RS04885 | -
NADK: NAD Kinase | ATP + Nicotinamide adenine dinucleotide => ADP + proton + Nicotinamide adenine dinucleotide phosphate | cytosol | 2.7.1.23 | CTESDRAFT_RS21175 | -
NADK2: NAD kinase (dTTP) | dTTP + Nicotinamide adenine dinucleotide => dTDP + proton + Nicotinamide adenine dinucleotide phosphate | cytosol | 2.7.1.23 | CTESDRAFT_RS21175 | -
NMNAT: nicotinamide-nucleotide adenylyltransferase | ATP + proton + NMN => Nicotinamide adenine dinucleotide + Diphosphate | cytosol | 2.7.7.1, 2.7.7.18 | CTESDRAFT_RS22085 | -
NNAM: nicotinamidase | Water + Nicotinamide => Nicotinate + Ammonium | cytosol | 3.5.1.19 | CTESDRAFT_RS22070 | -
THD1: NAD(P) transhydrogenase (B-specific) | Nicotinamide adenine dinucleotide + Nicotinamide adenine dinucleotide phosphate - reduced <=> Nicotinamide adenine dinucleotide - reduced + Nicotinamide adenine dinucleotide phosphate | cytosol | 1.6.1.1 | CTESDRAFT_RS24235 or CTESDRAFT_RS24230 | -